iCN718 strain model 509173.8: Propanoate metabolism
Organism: Acinetobacter baumannii strain 509173.8
11 reactions and 25 genes.

reaction | equation | compartment | EC | gene rule | PMID
3-Hydroxypropionyl-CoA hydro-lyase | 3-Hydroxypropionyl-CoA ⇌ H2O + Propenoyl-CoA | cytosol | 4.2.1.116, 4.2.1.17 | ABAYE0482 or ABAYE0915 or ABAYE2065 or ABAYE2290 or ABAYE2304 or ABAYE2311 or ABAYE2369 or ABAYE2370 or ABAYE2628 or ABAYE2852 or ABAYE3186 or ABAYE3763 or ABAYE3764 or ABAYE3470 | -
PPDH | FAD + Propanoyl-CoA ⇌ FADH2 + Propenoyl-CoA | cytosol | - | ABAYE1296 or ABAYE3768 | -
Acetolactate decarboxylase | (S)-2-Acetolactate + H+ → R Acetoin C4H8O2 + CO2 | cytosol | 4.1.1.5 | ABAYE1742 | -
FACT | 2-Oxobutanoate + CoA ⇌ Formate + 2 Propanoyl-CoA | cytosol | - | - | -
Phosphate acetyltransferase | Phosphate + Propanoyl-CoA ⇌ CoA + Propanoyl phosphate | cytosol | 2.3.1.222, 2.3.1.8 | ABAYE1138 or ABAYE3283 | -
Propionate kinase | ADP C10H12N5O10P2 + Propanoyl phosphate ⇌ ATP C10H12N5O13P3 + Propionate (n-C3:0) | cytosol | 2.7.2.15 | ABAYE3282 | -
APAT_1 | ATP C10H12N5O13P3 + Propionate (n-C3:0) ⇌ Propionyladenylate + Diphosphate | cytosol | - | ABAYE0179 or ABAYE1413 or ABAYE3766 | -
PACPT_1 | CoA + Propionyladenylate ⇌ AMP C10H12N5O7P + H+ + Propanoyl-CoA | cytosol | - | ABAYE0179 or ABAYE1413 or ABAYE3766 | -
2-methylcitrate synthase | H2O + Oxaloacetate + Propanoyl-CoA → 2-Methylcitrate + CoA + H+ | cytosol | 2.3.3.5 | ABAYE3792 | -
Propionyl-CoA carboxylase | ATP C10H12N5O13P3 + Bicarbonate + Propanoyl-CoA ⇌ ADP C10H12N5O10P2 + H+ + (S)-Methylmalonyl-CoA + Phosphate | cytosol | 6.4.1.3 | ABAYE0480 | -
(S)-Methylmalonate semialdehyde:NAD+ oxidoreductase (CoA-propanoylating) | CoA + (S)-Methylmalonate semialdehyde + NAD+ → CO2 + NADH + Propanoyl-CoA | cytosol | 1.2.1.27 | ABAYE1296 or ABAYE3768 | -

Genes: ABAYE0482, ABAYE0915, ABAYE2065, ABAYE2290, ABAYE2304, ABAYE2311, ABAYE2369, ABAYE2370, ABAYE2628, ABAYE2852, ABAYE3186, ABAYE3763, ABAYE3764, ABAYE3470, ABAYE3282, ABAYE1138, ABAYE3283, ABAYE3792, ABAYE1742, ABAYE0480, ABAYE1296, ABAYE3768, ABAYE0179, ABAYE1413, ABAYE3766